Staphylococcus_aureus_subsp._aureus_MSSA476_SEED_model (yw595/SEED): genome-scale metabolic model of Staphylococcus aureus subsp. aureus MSSA476
File Seed282459.1.xml in the GitHub repository yw595/SEED.

The model has 1176 reactions, 1195 metabolites and 671 genes. Metabolites by compartment: cytosol 1008, extracellular 187.

Subsystems (reactions, genes):
- Reactions with no subsystem: 600, 237
- Exchange and demand reactions: 94, 0
- Fatty Acid Biosynthesis FASII: 33, 12
- Purine conversions: 30, 18
- pyrimidine conversions: 29, 18
- Methionine Biosynthesis: 19, 14
- Folate Biosynthesis: 17, 10
- TCA Cycle: 14, 15
- Branched-Chain Amino Acid Biosynthesis: 13, 9
- De Novo Purine Biosynthesis: 11, 13
- Heme and Siroheme Biosynthesis: 11, 11
- Coenzyme A Biosynthesis: 10, 10
- Mevalonate Branch of Isoprenoid Biosynthesis: 9, 8
- Tryptophan synthesis: 9, 8
- Arginine Biosynthesis: 8, 8
- Isoleucine degradation: 8, 11
- Riboflavin, FMN and FAD metabolism: 8, 5
- Menaquinone and Phylloquinone Biosynthesis: 8, 9
- Histidine Biosynthesis: 8, 9
- n-Phenylalkanoic acid degradation: 8, 5
- Formaldehyde assimilation: Ribulose monophosphate pathway: 8, 7
- Pyruvate metabolism II: acetyl-CoA, acetogenesis from pyruvate: 7, 11
- Common Pathway For Synthesis of Aromatic Compounds (DAHP synthase to chorismate): 7, 7
- Glutamine, Glutamate, Aspartate and Asparagine Biosynthesis: 7, 8
- Lysine Biosynthesis DAP Pathway: 7, 7
- Sialic Acid Metabolism: 6, 7
- Glycolysis and Gluconeogenesis: 6, 6
- NAD and NADP cofactor biosynthesis global: 6, 6
- Glycerol and Glycerol-3-phosphate Uptake and Utilization: 6, 5
- Deoxyribose and Deoxynucleoside Catabolism: 6, 6
- Biotin biosynthesis: 6, 6
- Thiamin biosynthesis: 6, 6
- Pentose phosphate pathway: 5, 4
- Valine degradation: 5, 5
- Glycolate, glyoxylate interconversions: 5, 3
- MLST: 5, 5
- Arginine and Ornithine Degradation: 4, 4
- Lactose and Galactose Uptake and Utilization: 4, 4
- Phenylalanine and Tyrosine Branches from Chorismate: 4, 3
- Leucine Degradation and HMG-CoA Metabolism: 4, 4
- Histidine Degradation: 4, 4
- Pyruvate metabolism I: anaplerotic reactions, PEP: 4, 4
- Threonine and Homoserine Biosynthesis: 4, 5
- Fermentations: Mixed acid: 3, 4
- Butanol Biosynthesis: 3, 4
- Sucrose utilization: 3, 2
- Inositol catabolism: 3, 1
- Serine Biosynthesis: 3, 3
- Pyruvate Alanine Serine Interconversions: 3, 5
- Sucrose Metabolism: 3, 2
- Proline, 4-hydroxyproline uptake and utilization: 3, 2
- Alanine biosynthesis: 3, 5
- Glycerolipid and Glycerophospholipid Metabolism in Bacteria: 3, 7
- Macromolecule biosynthesis: 3, 112
- Threonine degradation: 2, 2
- CMP-N-acetylneuraminate Biosynthesis: 2, 2
- Acetoin, butanediol metabolism: 2, 1
- Maltose and Maltodextrin Utilization: 2, 2
- Pyridoxin (Vitamin B6) Biosynthesis: 2, 2
- D-Tagatose and Galactitol Utilization: 2, 3
- Polyamine Metabolism: 2, 2
- Proline Synthesis: 2, 1
- Teichoic and lipoteichoic acids biosynthesis: 2, 2
- Pterin biosynthesis: 2, 1
- Methylcitrate cycle: 2, 2
- Beta-Glucoside Metabolism: 2, 1
- Glycine cleavage system: 2, 4
- Protection from Reactive Oxygen Species: 2, 3
- Methylglyoxal Metabolism: 2, 2
- Threonine anaerobic catabolism gene cluster: 2, 2
- Choline and Betaine Uptake and Betaine Biosynthesis: 2, 1
- Phenylalanine synthesis: 2, 2
- D-ribose utilization: 2, 2
- Isoprenoid Biosynthesis: 2, 1
- Fermentations: Lactate: 2, 3
- Mannose Metabolism: 2, 3
- Acetyl-CoA fermentation to Butyrate: 1, 2
- Dihydroxyacetone kinases: 1, 1
- Methicillin resistance in Staphylococci: 1, 1
- Mannitol Utilization: 1, 1
- Lysine degradation: 1, 1
- Fructose utilization: 1, 2
- Protein Acetylation and Deacetylation in Bacteria: 1, 2
- Chitin and N-acetylglucosamine utilization: 1, 1
- Hexitol degradation: 1, 1
- Calvin-Benson cycle: 1, 1
- Murein hydrolase regulation and cell death: 1, 2
- Glu-tRNA(Gln) transamidation: 1, 1
- Inorganic Sulfur Assimilation: 1, 1
- N-linked Glycosylation in Bacteria: 1, 1
- D-gluconate and ketogluconates metabolism: 1, 1
- One-carbon metabolism by tetrahydropterines: 1, 1
- Ubiquinone Biosynthesis: 1, 2
- Trehalose Uptake and Utilization: 1, 1
- Siderophore enterobactin biosynthesis and ferric enterbactin transport: 1, 1
- Serine-glyoxylate cycle: 1, 1
- Propanediol utilization: 1, 1
- Succinate dehydrogenase: 1, 3
- Coenzyme B12 biosynthesis: 1, 1
- Chorismate Synthesis: 1, 1
- Aromatic amino acid degradation: 1, 1
- Urea decomposition: 1, 3

Biomass reaction Biomass: 35.2379 H2O + 40.0531 ATP + 0.0142796 NAD + 0.0142796 NADP + 0.0142796 CoA + 0.0142796 FAD + 0.0142796 Pyridoxal phosphate + 0.0142796 S-Adenosyl-L-methionine + 0.303346 L-Glutamate + 0.0142796 Mn2+ + 0.475734 Glycine + 0.0142796 Zn2+ + 0.310965 L-Alanine + 0.0655116 GTP + 0.376206 L-Lysine + 0.172388 L-Aspartate + 0.0142796 Sulfate + 0.224771 L-Arginine + 0.0403616 CTP + 0.303346 L-Glutamine + 0.251915 L-Serine + 0.0142796 Cu2+ + 0.13191 L-Methionine + 0.0436068 UTP + 0.0142796 Ca2+ + 0.0633359 L-Tryptophan + 0.20477 L-Phenylalanine + 0.129053 L-Tyrosine + 0.0661932 L-Cysteine + 0.0142796 Cl- + 0.403826 L-Leucine + 0.0132397 dATP + 0.095242 L-Histidine + 0.18715 L-Proline + 0.172388 L-Asparagine + 0.0142796 Co2+ + 0.357634 L-Valine + 0.217152 L-Threonine + 0.0142796 Calomide + 0.0142796 K+ + 0.0142796 Riboflavin + 0.00646735 dGTP + 0.0142796 Mg_Mg + 0.0142796 Spermidine + 0.314298 L-Isoleucine + 0.00646735 dCTP + 0.0132397 TTP + 0.00185936 Bactoprenyl diphosphate + 0.0142796 Fe2+ + 0.0142796 fe3 + 0.00185936 tcam + 0.0142796 ACP + 0.0142796 2-Demethylmenaquinone 8 + 0.0142796 Menaquinone 8 + 0.00185936 Peptidoglycan polymer (n subunits) + 0.00185936 glycerol teichoic acid (n=45), linked, unsubstituted + 0.00185936 glycerol teichoic acid (n=45), linked, D-ala substituted + 0.00185936 glycerol teichoic acid (n=45), linked, glucose substituted + 0.00185936 Stearoyllipoteichoic acid (n=24), linked, unsubstituted + 0.00185936 Isoheptadecanoyllipoteichoic acid (n=24), linked, unsubstituted + 0.00185936 Anteisoheptadecanoyllipoteichoic acid (n=24), linked, unsubstituted + 0.00185936 Stearoyllipoteichoic acid (n=24), linked, glucose substituted + 0.00185936 Isoheptadecanoyllipoteichoic acid (n=24), linked, glucose substituted + 0.00185936 Anteisoheptadecanoyllipoteichoic acid (n=24), linked, glucose substituted + 0.00185936 Stearoyllipoteichoic acid (n=24), linked, N-acetyl-D-glucosamine + 0.00185936 Isoheptadecanoyllipoteichoic acid (n=24), linked, N-acetyl-D-glucosamine + 0.00185936 Anteisoheptadecanoyllipoteichoic acid (n=24), linked, N-acetyl-D-glucosamine + 0.00185936 Stearoyllipoteichoic acid (n=24), linked, D-alanine substituted + 0.00185936 Isoheptadecanoyllipoteichoic acid (n=24), linked, D-alanine substituted + 0.00185936 Anteisoheptadecanoyllipoteichoic acid (n=24), linked, D-alanine substituted + 0.017548 Stearoylcardiolipin (B. subtilis) + 0.017548 Isoheptadecanoylcardiolipin (B. subtilis) + 0.017548 Anteisoheptadecanoylcardiolipin (B. subtilis) + Protein biosynthesis + DNA replication + RNA transcription <=> 40 ADP + 39.9857 Phosphate + 0.163408 PPi + 40 H+ + 0.0142796 Dimethylbenzimidazole + 0.0142796 Cobinamide + Biomass + 0.0142796 apo-ACP + 0.00743743 Peptidoglycan polymer (n-1 subunits)